Pathway: O-Antigen nucleotide sugar biosynthesis - Rickettsia rickettsii Sheila Smith
KEGG pathway rri00541
Organism: Rickettsia rickettsii Sheila Smith (Prokaryotes > Bacteria > Alphaproteobacteria > Rickettsia)
Derived from the reference map by orthology, which does not show that the pathway is active here.
Class: Metabolism > Glycan biosynthesis and metabolism

Reactions
  UDP-glucose => UDP-glucuronate. UDP-glucose + H2O + 2 NAD+ <=> UDP-glucuronate + 2 NADH + 2 H+ (R00286, EC 1.1.1.22). Catalysed by UDPglucose 6-dehydrogenase: A1G_06645.
  dTDP-4-dehydro-beta-L-rhamnose => dTDP-L-rhamnose. dTDP-L-rhamnose + NADP+ <=> dTDP-4-dehydro-beta-L-rhamnose + NADPH + H+ (R02777, EC 1.1.1.133). Catalysed by dTDP-4-dehydrorhamnose reductase: A1G_02590.
  UDP-2-acetamido-2,6-dideoxy-beta-L-talose <=> UDP-N-acetyl-beta-L-fucosamine (R10676, EC 5.1.3.28). Catalysed by UDP-N-acetyl-L-fucosamine synthase: A1G_02600.
  UDP-N-acetyl-alpha-D-glucosamine <=> UDP-N-acetyl-D-mannosamine (R00420, EC 5.1.3.14). Catalysed by UDP-N-acetylglucosamine 2-epimerase (non-hydrolysing): A1G_02600.
  D-Mannose 1-phosphate <=> GDP-mannose. GTP + D-Mannose 1-phosphate <=> Diphosphate + GDP-mannose (R00885, EC 2.7.7.13). Catalysed by mannose-1-phosphate guanylyltransferase: A1G_05745.

Other genes on the map
  A1G_02595: capD protein [K17716; EC 5.1.3.2]
  A1G_03735: phosphomannomutase [K01840; EC 5.4.2.8]
